176279.9 (emmamglass/Bacterial_Pathogens_GENRE_Database): Fructose and mannose metabolism
Organism: Staphylococcus epidermidis RP62A
8 reactions and 12 genes.
The model file names no subsystems; reactions are grouped by the subsystem or pathway that their identifiers have in BiGG, VMH, KEGG or MetaCyc, so a group may be only a fragment of its pathway.
Gene identifiers with a prefix, such as ser:SERP2261, appear to be sequence matches in KEGG and can belong to other species.

1. D-mannose-6-phosphate aldose-ketose-isomerase (rxn32684_c), EC 5.3.1.8
   D-mannose-6-phosphate <-> 6-O-phosphonato-beta-D-fructofuranose  (cytosol)
   Genes: ser:SERP2261 or ser:SERP1752

2. ATP:D-fructose 6-phosphotransferase (rxn32658_c), EC 2.7.1.1, 2.7.1.4
   ATP + D-Fructose <-> ADP + H+ + 6-O-phosphonato-beta-D-fructofuranose  (cytosol)
   Genes: ser:SERP1494

3. beta-D-Fructan fructohydrolase (rxn15088_c), EC 3.2.1.80
   Levan + H2O <-> D-Fructose  (cytosol)
   Genes: marf:CJ739_2575

4. Protein-N(pai)-phosphohistidine:sugar N(pai)-phosphotransferase (rxn06348_c), EC 2.7.1.69
   D-Fructose + Protein N-pros-phosphohistidine <-> D-fructose-1-phosphate + Protein histidine  (cytosol)
   Genes: ser:SERP0359 or ser:SERP2260

5. D-Fructose 1-phosphate D-glyceraldehyde-3-phosphate-lyase (rxn38459_c), EC 4.1.2.13
   D-fructose-1-phosphate <-> D-Glyceraldehyde + Glycerone-phosphate  (cytosol)
   Genes: ser:SERP1732 or ser:SERP2166

6. Fructose-1-Phosphate Kinase (rxn30019_c), EC 2.7.1.56
   ATP + D-fructose-1-phosphate <-> ADP + H+ + D-fructose-1,6-bisphosphate  (cytosol)
   Genes: ser:SERP0358

7. Protein-N(pai)-phosphohistidine:sugar N(pai)-phosphotransferase (rxn06224_c), EC 2.7.1.69
   D-Mannitol + Protein N-pros-phosphohistidine <-> 1-O-phosphonato-D-mannitol + Protein histidine  (cytosol)
   Genes: dat:HRM2_08670

8. D-Allose-6-Phosphate Aldose-Ketose-Isomerase (rxn08113_c), EC 5.3.1.-
   D-Allose 6-phosphate <-> Allulose 6-phosphate  (cytosol)
   Genes: pcay:FRD00_24375 or twi:Thewi_0157

Genes: ser:SERP2261, ser:SERP1752, ser:SERP1732, ser:SERP2166, marf:CJ739_2575, pcay:FRD00_24375, twi:Thewi_0157, ser:SERP0359, ser:SERP2260, ser:SERP1494, ser:SERP0358, dat:HRM2_08670